# Cardiolipin Biosynthesis CL(i-12:0/i-13:0/i-13:0/i-13:0) (SMP0051519, PW052427)

Organism: Homo sapiens
Category: Disease

## Description
Cardiolipin (CL) is an important component of the inner mitochondrial membrane where it constitutes about 20% of the total lipid composition. It is essential for the optimal function of numerous enzymes that are involved in mitochondrial energy metabolism. (Wikipedia) Cardiolipin biosynthesis occurs mainly in the mitochondria, but there also exists an alternative synthesis route for CDP-diacylglycerol that takes place in the endoplasmic reticulum. This second route may supplement this pathway. All membrane-localized enzymes are coloured dark green in the image. First, dihydroxyacetone phosphate (or glycerone phosphate) from glycolysis is used by the cytosolic enzyme glycerol-3-phosphate dehydrogenase [NAD(+)] to synthesize sn-glycerol 3-phosphate. Second, the mitochondrial outer membrane enzyme glycerol-3-phosphate acyltransferase esterifies an acyl-group to the sn-1 position of sn-glycerol 3-phosphate to form 1-acyl-sn-glycerol 3-phosphate (lysophosphatidic acid or LPA). Third, the enzyme 1-acyl-sn-glycerol-3-phosphate acyltransferase converts LPA into phosphatidic acid (PA or 1,2-diacyl-sn-glycerol 3-phosphate) by esterifying an acyl-group to the sn-2 position of the glycerol backbone. PA is then transferred to the inner mitochondrial membrane to continue cardiolipin synthesis. Fourth, magnesium-dependent phosphatidate cytidylyltransferase catalyzes the conversion of PA into CDP-diacylglycerol. Fifth, CDP-diacylglycerol--glycerol-3-phosphate 3-phosphatidyltransferase synthesizes phosphatidylglycerophosphate (PGP). Sixth, phosphatidylglycerophosphatase and protein-tyrosine phosphatase dephosphorylates PGP to form phosphatidylglycerol (PG). Last, cardiolipin synthase catalyzes the synthesis of cardiolipin by transferring a phosphatidyl group from a second CDP-diacylglycerol to PG. It requires a divalent metal cation cofactor. Newly synthesized cardiolipins undergo remodeling, a process carried out by the enzyme tafazzin. A mutated tafazzin gene disrupts this post-synthetic remodeling and causes Barth syndrome (BTHS), an X-linked human disease (PMID: 16973164). BTHS patients seem to lack acyl specificity and consequently, many potential cardiolipin species can exist (PMID: 16226238).

## Proteins
Phosphatidate cytidylyltransferase 2 (CDS2, O95674); Cardiolipin synthase (CRLS1, Q9UJA2); CDP-diacylglycerol--glycerol-3-phosphate 3-phosphatidyltransferase, mitochondrial (PGS1, Q32NB8); Glycerol-3-phosphate acyltransferase 1, mitochondrial (GPAM, Q9HCL2); Glycerol-3-phosphate dehydrogenase [NAD(+)], cytoplasmic (GPD1, P21695); Phosphatidylglycerophosphatase and protein-tyrosine phosphatase 1 (PTPMT1, Q8WUK0); 1-acyl-sn-glycerol-3-phosphate acyltransferase epsilon (AGPAT5, Q9NUQ2)

## Metabolites
CDP-DG(i-12:0/i-13:0); CDP-DG(i-13:0/i-13:0); CL(i-12:0/i-13:0/i-13:0/i-13:0); Coenzyme A; Cytidine monophosphate; Cytidine triphosphate; Dihydroxyacetone phosphate; Glycerol 3-phosphate; Hydrogen Ion; Isododecanoyl-CoA; Isotridecanoyl-CoA; LPA(i-12:0/0:0); NAD; NADH; PA(i-12:0/i-13:0); PG(i-12:0/i-13:0); PGP(i-12:0/i-13:0); Phosphate; Pyrophosphate; Water

## Steps
1. NADH + Dihydroxyacetone phosphate + Hydrogen Ion => NAD + Glycerol 3-phosphate; catalyst: Glycerol-3-phosphate dehydrogenase [NAD(+)], cytoplasmic (GPD1)
2. Isododecanoyl-CoA + Glycerol 3-phosphate => Coenzyme A + LPA(i-12:0/0:0); catalyst: Glycerol-3-phosphate acyltransferase 1, mitochondrial (GPAM)
3. LPA(i-12:0/0:0) + Isotridecanoyl-CoA => PA(i-12:0/i-13:0) + Coenzyme A; catalyst: 1-acyl-sn-glycerol-3-phosphate acyltransferase epsilon (AGPAT5)
4. PA(i-12:0/i-13:0) + Cytidine triphosphate => Pyrophosphate + CDP-DG(i-12:0/i-13:0); catalyst: Phosphatidate cytidylyltransferase 2 (CDS2); EC 2.7.7.41
5. CDP-DG(i-12:0/i-13:0) + Glycerol 3-phosphate => Cytidine monophosphate + PGP(i-12:0/i-13:0); catalyst: CDP-diacylglycerol--glycerol-3-phosphate 3-phosphatidyltransferase, mitochondrial (PGS1); EC 2.7.8.5
6. Water + PGP(i-12:0/i-13:0) => PG(i-12:0/i-13:0) + Phosphate; catalyst: Phosphatidylglycerophosphatase and protein-tyrosine phosphatase 1 (PTPMT1)
7. PG(i-12:0/i-13:0) + CDP-DG(i-13:0/i-13:0) => Cytidine monophosphate + CL(i-12:0/i-13:0/i-13:0/i-13:0); catalyst: Cardiolipin synthase (CRLS1)

## Linked pathways
Glycolysis via Dihydroxyacetone phosphate

## References
PMID 16678169, PMID 21173190, PMID 22409430, PMID 18238778, PMID 16460752, PMID 24549054, PMID 7772607, PMID 14702039, PMID 17974005